One subsystem of 2775506928_genes (wtscott31/megasphaera-mjr8396c-gem), a genome-scale metabolic model of Megasphaera sp. MJR8396C: 14 reactions and 4 genes.

1. D-Ribose 1,5-phosphomutase, EC 5.4.2.2
   Ribose 1-phosphate <-> ribose-5-phosphate  (cytosol)
   Genes: 2776381848 or 2776382199
   MetaNetX MNXR106810

2. alpha-D-Hexose 1-phosphate 1,6-phosphomutase, EC 5.4.2.2
   alpha-D-Hexose 1-phosphate <-> alpha-D-Hexose 6-phosphate  (cytosol)
   Genes: 2776382199
   KEGG R03319; MetaNetX MNXR108091

3. Dextrin 6-alpha-D-glucanohydrolase, EC 3.2.1.33, 2.4.1.25
   H2O + Starch -> D-Glucose + Amylose  (cytosol)
   Genes: 2776382560

4. Amylomaltase (maltotriose), EC 2.4.1.25
   Maltose + Amylotriose <-> D-Glucose + Maltotetraose  (cytosol)
   Genes: 2776382560
   MetaNetX MNXR95800

5. Amylomaltase (maltotetraose), EC 2.4.1.25
   Maltose + Maltotetraose <-> D-Glucose + Maltopentaose  (cytosol)
   Genes: 2776382560
   MetaNetX MNXR95801

6. Amylomaltase (maltopentaose), EC 2.4.1.25
   Maltose + Maltopentaose <-> D-Glucose + Maltohexaose  (cytosol)
   Genes: 2776382560
   MetaNetX MNXR95802

7. Amylomaltase (maltohexaose), EC 2.4.1.25
   Maltose + Maltohexaose <-> D-Glucose + Maltoheptaose  (cytosol)
   Genes: 2776382560
   MetaNetX MNXR95803

8. 1,4-alpha-D-Glucan:orthophosphate alpha-D-glucosyltransferase, EC 2.4.1.1
   Phosphate + Starch -> Glucose-1-phosphate + Amylose  (cytosol)
   Genes: 2776382563

9. alpha-D-Glucose 1-phosphate 1,6-phosphomutase, EC 5.4.2.2
   Glucose-1-phosphate <-> D-glucose-6-phosphate  (cytosol)
   Genes: 2776382199
   KEGG R08639; MetaNetX MNXR102548

10. glycogen phosphorylase, EC 2.4.1.1
   Phosphate + branching glycogen <-> Glucose-1-phosphate + glycogen(n-1)branch  (cytosol)
   Genes: 2776382563

11. alpha-D-glucose 1,6-phosphomutase, EC 5.4.2.2
   Glucose-1-phosphate <-> beta-D-Glucose 6-phosphate  (cytosol)
   Genes: 2776382199

12. D-Ribose 1,5-phosphomutase, EC 5.4.2.2
   Ribose 1-phosphate <-> alpha-D-Ribose 5-phosphate  (cytosol)
   Genes: 2776381848 or 2776382199

13. R06158, EC 3.2.1.33, 2.4.1.25
   H2O + Dextrin -> Amylose + ALPHA-D-GLUCOSE  (cytosol)
   Genes: 2776382560

14. R06185, EC 2.4.1.1
   Phosphate + Dextrin -> Glucose-1-phosphate + Amylose  (cytosol)
   Genes: 2776382563

Genes: 2776382199, 2776381848, 2776382560, 2776382563

Subsystem: glycogen degradation II